Vitamin B12 metabolism in Escherichia coli 93 0624
Subsystem of AGORA2 Escherichia coli 93 0624, a genome-scale metabolic model of Escherichia coli 93 0624, version 2.01. It holds 21 reactions and 14 genes.

reaction | equation | compartment | EC | gene rule | PMID
ADCOBASr: adenosylcobinamide amidohydrolase | adenosyl-cobyric acid + 1-Aminopropan-2-ol <=> Adenosyl cobinamide + Water | cytosol | 3.5.1.90 | WP_001382105.1 | -
ADOCBIK: Adenosyl cobinamide kinase | Adenosyl cobinamide + ATP => Adenosyl cobinamide phosphate + ADP + proton | cytosol | 2.7.1.156 | EC930624_RS14355 or (EC930624_RS17200 or WP_000951781.1) | -
ACBIPGT: Adenosyl cobinamide phosphate guanyltransferase | Adenosyl cobinamide phosphate + GTP + proton => Adenosine-GDP-cobinamide + Diphosphate | cytosol | 2.7.1.156 | 869680.4.2215_35.peg | -
ADOCBLS: Adenosylcobalamin 5-phosphate synthase | Adenosine-GDP-cobinamide + N1-(alpha-D-ribosyl)-5,6-dimethylbenzimidazole => Adenosylcobalamin + GMP + proton | cytosol | 3.1.3.73 | 869680.4.2216_37.peg | -
CBLAT: cob(I)alamin adenosyltransferase | ATP + Cob(I)alamin + proton <=> Adenosylcobalamin + triphosphate(5-) | cytosol | 2.5.1.17 | - | -
CBIAT: Cobinamide adenyltransferase | ATP + Cobinamide + proton <=> Adenosyl cobinamide + triphosphate(5-) | cytosol | 2.5.1.17 | EC930624_RS18160 | -
ADOCBIK2: Adenosyl cobinamide kinase (GTP) | Adenosyl cobinamide + GTP => Adenosyl cobinamide phosphate + GDP + proton | cytosol | 2.7.1.156 | EC930624_RS14355 or (EC930624_RS17200 or WP_000951781.1) | -
ADCPS1: adenosylcobinamide-phosphate synthase | adenosyl-cobyric acid + 1-Aminopropan-2-ol + ATP => Adenosyl cobinamide + ADP + proton + hydrogenphosphate | cytosol | 6.3.1.10 | 869680.4.719.peg | -
ADCPS2: adenosylcobinamide-phosphate synthase | adenosyl-cobyric acid + D-1-Aminopropan-2-ol O-phosphate + ATP => Adenosyl cobinamide phosphate + ADP + proton + hydrogenphosphate | cytosol | 6.3.1.10 | 869680.4.719.peg | -
CPC4MT: precorrin-4 C11-methyltransferase | S-Adenosyl-L-methionine + cobalt-precorrin 4 => S-Adenosyl-L-homocysteine + cobalt-precorrin 5 + proton | cytosol | 2.1.1.133 | - | -
P1CM: S adenosyl L methionine precorrin 1 C methyltransferase | S-Adenosyl-L-methionine + Precorrin 1 <=> S-Adenosyl-L-homocysteine + dihydrosirohydrochlorin | cytosol | - | EC930624_RS11890 | -
UPP3MT3: S adenosyl L methionine uroporphyrinogen III C methyltransferase | S-Adenosyl-L-methionine + Uroporphyrinogen III <=> S-Adenosyl-L-homocysteine + proton + Precorrin 1 | cytosol | - | EC930624_RS11890 | -
SHCHD2: sirohydrochlorin dehydrogenase (NAD) | dihydrosirohydrochlorin + Nicotinamide adenine dinucleotide => proton + Nicotinamide adenine dinucleotide - reduced + sirohydrochlorin | cytosol | 1.3.1.76, 2.1.1.107 | 869680.4.2755_1.peg or 869680.4.2755_1.peg | -
SHCHF: sirohydrochlorin ferrochelatase | Fe2+ + sirohydrochlorin => 3 proton + Siroheme | cytosol | 2.1.1.107, 1.3.1.76, 4.99.1.4 | EC930624_RS11890 | -
CPC5MT: precorrin-5 C1-methyltransferase | S-Adenosyl-L-methionine + cobalt-precorrin 5 + Water => Acetaldehyde + S-Adenosyl-L-homocysteine + cobalt-precorrin 6 + proton | cytosol | 2.1.1.- | - | -
CPPPGO2: Oxygen Independent coproporphyrinogen-III oxidase | 2 S-Adenosyl-L-methionine + Coproporphyrinogen III => 2 Carbon dioxide + 2 5-Deoxyadenosine + 2 L-methionine + Protoporphyrinogen IX | cytosol | 1.3.99.22 | EC930624_RS07820 | -
PPPGO3: protoporphyrinogen oxidase (anaerobic) | 3 Fumarate + Protoporphyrinogen IX => Protoporphyrin + 3 Succinate | cytosol | 1.3.3.4 | EC930624_RS07740 | -
CYRDAR: cob(II)yrinic acid a,c-diamide reductase | 2 Cob(II)yrinate a,c diamide + Nicotinamide adenine dinucleotide - reduced => 2 Cob(I)yrinate a,c diamide + proton + Nicotinamide adenine dinucleotide | cytosol | 1.16.8.1 | - | -
CYRDAAT: cob(I)yrinic acid a,c-diamide adenosyltransferase | ATP + Cob(I)yrinate a,c diamide + proton => Adenosyl cobyrinate diamide + triphosphate(5-) | cytosol | 2.5.1.17 | 869680.4.1395_29.peg | -
LTHRK: L threonine kinase | ATP + L-threonine => ADP + proton + L-Threonine O-3-phosphate | cytosol | 2.7.1.177 | - | -
RZ5PP: alpha-ribazole 5-phosphate phosphatase | N1-(5-Phospho-alpha-D-ribosyl)-5,6-dimethylbenzimidazole + Water => hydrogenphosphate + N1-(alpha-D-ribosyl)-5,6-dimethylbenzimidazole | cytosol | 3.1.3.- | EC930624_RS22720 | -

Genes: 869680.4.2215_35.peg, WP_001382105.1, 869680.4.719.peg, EC930624_RS14355, EC930624_RS17200, WP_000951781.1, 869680.4.2216_37.peg, EC930624_RS18160, EC930624_RS07820, 869680.4.1395_29.peg, EC930624_RS11890, EC930624_RS07740, EC930624_RS22720, 869680.4.2755_1.peg